Organism: Bos taurus
Category: Metabolic

Summary:
A triglyceride (TG, triacylglycerol, TAG, or triacylglyceride) is an ester derived from glycerol and three fatty acids. Triglycerides are the main constituents of body fat in humans and other animals, as well as vegetable fat. They are also present in the blood to enable the bidirectional transference of adipose fat and blood glucose from the liver, and are a major component of human skin oils (Wikipedia). De novo biosynthesis of triglycerides is also known as the phosphatidic acid pathway, and it is mainly associated with the liver and adipose tissue. All membrane-localized enzymes are coloured dark green in the image. First, dihydroxyacetone phosphate (or glycerone phosphate) from glycolysis is used by the cytosolic enzyme glycerol-3-phosphate dehydrogenase [NAD(+)] to synthesize sn-glycerol 3-phosphate. Second, the mitochondrial outer membrane enzyme glycerol-3-phosphate acyltransferase esterifies an acyl-group to the sn-1 position of sn-glycerol 3-phosphate to form 1-acyl-sn-glycerol 3-phosphate (lysophosphatidic acid or LPA). The next three steps are localized to the endoplasmic reticulum membrane. The enzyme 1-acyl-sn-glycerol-3-phosphate acyltransferase converts LPA into phosphatidic acid (1,2-diacyl-sn-glycerol 3-phosphate) by esterifying an acyl-group to the sn-2 position of the glycerol backbone. Next, magnesium-dependent phosphatidate phosphatase catalyzes the conversion of phosphatidic acid into diacylglycerol. Last, the enzyme diacylglycerol O-acyltransferase synthesizes triacylglycerol from diacylglycerol and a fatty acyl-CoA.

Steps:
1. NADH + Dihydroxyacetone phosphate + Hydrogen Ion => NAD + Glycerol 3-phosphate; enzyme: Glycerol-3-phosphate dehydrogenase [NAD(+)], cytoplasmic (GPD1)
2. Palmitoleyl-CoA + Glycerol 3-phosphate => Coenzyme A + LPA(16:1(9Z)/0:0); enzyme: Dihydroxyacetone phosphate acyltransferase (GNPAT)
3. Transport: LPA(16:1(9Z)/0:0) [Mitochondrial Outer Membrane] => LPA(16:1(9Z)/0:0) [Endoplasmic Reticulum Membrane]
4. LPA(16:1(9Z)/0:0) + alpha-Linolenoyl-CoA => Coenzyme A + PA(16:1(9Z)/18:3(9Z,12Z,15Z)); enzyme: 1-acyl-sn-glycerol-3-phosphate acyltransferase alpha (AGPAT1)
5. Water + PA(16:1(9Z)/18:3(9Z,12Z,15Z)) => DG(16:1(9Z)/18:3(9Z,12Z,15Z)/0:0) + Phosphate; enzyme: Lipin 1 (LPIN1)
6. DG(16:1(9Z)/18:3(9Z,12Z,15Z)/0:0) + Meadoyl-CoA => Coenzyme A + TG(16:1(9Z)/18:3(9Z,12Z,15Z)/20:3(5Z,8Z,11Z)); enzyme: Diacylglycerol O-acyltransferase 1 (DGAT1)

Linked pathways:
Glycolysis via Dihydroxyacetone phosphate

Proteins:
Glycerol-3-phosphate dehydrogenase [NAD(+)], cytoplasmic (GPD1, Q5EA88); Dihydroxyacetone phosphate acyltransferase (GNPAT, A4IF87); Lipin 1 (LPIN1, E1BPE8); Diacylglycerol O-acyltransferase 1 (DGAT1, Q8MK44); 1-acyl-sn-glycerol-3-phosphate acyltransferase alpha (AGPAT1, Q95JH2)

Metabolites:
Coenzyme A; DG(16:1(9Z)/18:3(9Z,12Z,15Z)/0:0); Dihydroxyacetone phosphate; Glycerol 3-phosphate; Hydrogen Ion; LPA(16:1(9Z)/0:0); Meadoyl-CoA; NAD; NADH; PA(16:1(9Z)/18:3(9Z,12Z,15Z)); Palmitoleyl-CoA; Phosphate; TG(16:1(9Z)/18:3(9Z,12Z,15Z)/20:3(5Z,8Z,11Z)); Water; alpha-Linolenoyl-CoA

Pathway: De Novo Triacylglycerol Biosynthesis TG(16:1(9Z)/18:3(9Z,12Z,15Z)/20:3(5Z,8Z,11Z)) (SMP0074362, PW075378)